KBase model GCF_000195855.1: Fatty acid biosynthesis
Organism: Mycobacterium leprae TN
29 reactions and 19 genes.
The model file names no subsystems; reactions are grouped by the subsystem or pathway that their identifiers have in BiGG, VMH, KEGG or MetaCyc, so a group may be only a fragment of its pathway.

- ATP + H2CO3 + Holo-[carboxylase] <=> ADP + Phosphate + H+ + Carboxybiotin-carboxyl-carrier protein in the cytosol. biotin-carboxyl-carrier-protein:carbon-dioxide ligase (ADP-forming) (EC 6.3.4.14), encoded by ML0726.
- NADH + 2 H+ + (2E)-Dodecenoyl-[acp] => NAD + Dodecanoyl-ACP in the cytosol. Dodecanoyl-[acyl-carrier protein]:malonyl-CoA C-acyltransferase(decarboxylating, oxoacyl- and enoyl-reducing) (EC 1.3.1.9, 2.3.1.86), encoded by ML1806.
- Dodecanoyl-ACP + Malonyl-acyl-carrierprotein- => CO2 + 3-oxotetradecanoyl-acp + ACP in the cytosol. dodecanoyl-[acyl-carrier-protein]:malonyl-[acyl-carrier-protein] C-acyltransferase (decarboxylating) (EC 2.3.1.179, 2.3.1.180, 2.3.1.41), encoded by ML1655 and ML1656.
- NADP + HMA <=> NADPH + 3-oxotetradecanoyl-acp in the cytosol. (3R)-3-Hydroxytetradecanoyl-[acyl-carrier-protein]:NADP+ oxidoreductase (EC 1.1.1.100, 2.3.1.85, 2.3.1.86), encoded by ML2565 and ML1807.
- CoA + H+ + hexadecanoyl-acp <=> Palmitoyl-CoA + ACP in the cytosol. [Acyl-carrier-protein] acetyltransferase, encoded by ML2355 and ML1653.
- H+ + Malonyl-CoA + ACP <=> CoA + Malonyl-acyl-carrierprotein- in the cytosol. Malonyl-CoA:[acyl-carrier-protein] S-malonyltransferase (EC 2.3.1.39, 2.3.1.85, 2.3.1.86), encoded by ML2355 and ML1653.
- Butyryl-ACP + Malonyl-acyl-carrierprotein- => CO2 + 3-Oxohexanoyl-[acp] + ACP in the cytosol. butyryl-[acyl-carrier protein]:malonyl-[acyl-carrier-protein] C-acyltransferase (decarboxylating) (EC 2.3.1.179, 2.3.1.180, 2.3.1.41), encoded by ML1655 and ML1656.
- NADP + D-3-Hydroxyhexanoyl-[acp] <=> NADPH + 3-Oxohexanoyl-[acp] in the cytosol. (3R)-3-Hydroxyhexanoyl-[acyl-carrier-protein]:NADP+ oxidoreductase (EC 1.1.1.100, 2.3.1.85, 2.3.1.86), encoded by ML2565 and ML1807.
- Acetyl-CoA + ACP <=> CoA + Acetyl-ACP in the cytosol. acetyl-CoA:[acyl-carrier-protein] S-acetyltransferase (EC 2.3.1.179, 2.3.1.180, 2.3.1.38), encoded by ML1655 and ML1656.
- Malonyl-acyl-carrierprotein- + Acetyl-ACP => CO2 + Acetoacetyl-ACP + ACP in the cytosol. Acyl-[acyl-carrier-protein]:malonyl-[acyl-carrier-protein] C-acyltransferase (decarboxylating) (EC 2.3.1.179, 2.3.1.180, 2.3.1.41), encoded by ML1655 and ML1656.
- NADP + (R)-3-Hydroxybutanoyl-[acyl-carrier protein] <=> NADPH + Acetoacetyl-ACP in the cytosol. (3R)-3-Hydroxybutanoyl-[acyl-carrier protein]:NADP+ oxidoreductase (EC 1.1.1.100, 2.3.1.85, 2.3.1.86), encoded by ML2565 and ML1807.
- H+ + Hexanoyl-ACP + Malonyl-acyl-carrierprotein- => CO2 + 3-oxooctanoyl-acp + ACP in the cytosol. hexanoyl-[acyl-carrier protein]:malonyl-[acyl-carrier-protein] C-acyltransferase (decarboxylating) (EC 2.3.1.179, 2.3.1.180, 2.3.1.41), encoded by ML1655 and ML1656.
- NADP + (R)-3-Hydroxyoctanoyl-[acyl-carrier protein] <=> NADPH + H+ + 3-oxooctanoyl-acp in the cytosol. (3R)-3-Hydroxyoctanoyl-[acyl-carrier-protein]:NADP+ oxidoreductase (EC 1.1.1.100, 2.3.1.85, 2.3.1.86), encoded by ML2565 and ML1807.
- Decanoyl-ACP + Malonyl-acyl-carrierprotein- => CO2 + 3-oxododecanoyl-acp + ACP in the cytosol. Decanoyl-[acyl-carrier protein]:malonyl-[acyl-carrier-protein] C-acyltransferase (decarboxylating) (EC 2.3.1.179, 2.3.1.180, 2.3.1.41), encoded by ML1655 and ML1656.
- NADP + D-3-Hydroxydodecanoyl-[acp] <=> NADPH + 3-oxododecanoyl-acp in the cytosol. (3R)-3-Hydroxydodecanoyl-[acyl-carrier-protein]:NADP+ oxidoreductase (EC 1.1.1.100, 2.3.1.85, 2.3.1.86), encoded by ML2565 and ML1807.
- Myristoyl-ACP + Malonyl-acyl-carrierprotein- => CO2 + 3-oxohexadecanoyl-acp + ACP in the cytosol. Tetradecanoyl-[acyl-carrier protein]:malonyl-[acyl-carrier-protein] C-acyltransferase (decarboxylating) (EC 2.3.1.179, 2.3.1.180, 2.3.1.41), encoded by ML1655 and ML1656.
- NADP + R-3-hydroxypalmitoyl-acyl-carrierprotein- <=> NADPH + 3-oxohexadecanoyl-acp in the cytosol. (3R)-3-Hydroxypalmitoyl-[acyl-carrier-protein]:NADP+ oxidoreductase (EC 1.1.1.100, 2.3.1.85, 2.3.1.86), encoded by ML2565 and ML1807.
- Octanoyl-ACP + Malonyl-acyl-carrierprotein- => CO2 + 3-oxodecanoyl-acp + ACP in the cytosol. Octanoyl-[acyl-carrier protein]:malonyl-[acyl-carrier-protein] C-acyltransferase (decarboxylating) (EC 2.3.1.179, 2.3.1.180, 2.3.1.41), encoded by ML1655 and ML1656.
- NADP + (R)-3-Hydroxydecanoyl-[acyl-carrier protein] <=> NADPH + H+ + 3-oxodecanoyl-acp in the cytosol. (3R)-3-Hydroxydecanoyl-[acyl-carrier-protein]:NADP+ oxidoreductase (EC 1.1.1.100, 2.3.1.85, 2.3.1.86), encoded by ML2565 and ML1807.
- NADH + 2 H+ + (2E)-Decenoyl-[acp] => NAD + Decanoyl-ACP in the cytosol. Decanoyl-[acyl-carrier protein]:malonyl-CoA C-acyltransferase(decarboxylating, oxoacyl- and enoyl-reducing) (EC 1.3.1.9, 2.3.1.86), encoded by ML1806.
- NADH + 2 H+ + But-2-enoyl-[acyl-carrier protein] => NAD + Butyryl-ACP in the cytosol. Butyryl-[acyl-carrier protein]:malonyl-CoA C-acyltransferase(decarboxylating, oxoacyl- and enoyl-reducing) (EC 1.3.1.9, 2.3.1.86), encoded by ML1806.
- NADH + H+ + (2E)-Octadecenoyl-[acp] <=> NAD + Stearoyl-[acyl-carrier protein] in the cytosol. rxn07579 (EC 1.3.1.-, 1.3.1.9), encoded by ML1806.
- ATP + CoA + hexadecenoate => PPi + AMP + Hexadecenoyl-CoA in the cytosol. fatty-acid--CoA ligase (hexadecenoate), peroxisomal, encoded by ML1051 and ML1234 and ML2358 and ML1994 and ML0138 and ML2546 and ML0887 and ML0243 and ML0132.
- NADH + H+ + (2E)-Octenoyl-[acp] => NAD + Octanoyl-ACP in the cytosol. Octanoyl-[acyl-carrier protein]:malonyl-CoA C-acyltransferase(decarboxylating, oxoacyl- and enoyl-reducing) (EC 1.3.1.9, 2.3.1.86), encoded by ML1806.
- ATP + CoA + Palmitate => PPi + AMP + H+ + Palmitoyl-CoA in the cytosol. Palmitate:CoA ligase (AMP-forming) (EC 6.2.1.3), encoded by ML1051 and ML1234 and ML2358 and ML1994 and ML0138 and ML2546 and ML0887 and ML0243 and ML0132.
- ATP + Acetyl-CoA + H2CO3 <=> ADP + Phosphate + H+ + Malonyl-CoA in the cytosol. Acetyl-CoA:carbon-dioxide ligase (ADP-forming) (EC 6.4.1.2), encoded by ML0802 and ML0126.
- NADH + H+ + (2E)-Hexadecenoyl-[acp] => NAD + hexadecanoyl-acp in the cytosol. Hexadecanoyl-[acyl-carrier protein]:malonyl-CoA C-acyltransferase(decarboxylating, oxoacyl- and enoyl-reducing) (EC 1.3.1.9, 2.3.1.86), encoded by ML1806.
- NADH + 2 H+ + (2E)-Tetradecenoyl-[acp] => NAD + Myristoyl-ACP in the cytosol. Tetradecanoyl-[acyl-carrier protein]:malonyl-CoA C-acyltransferase(decarboxylating, oxoacyl- and enoyl-reducing) (EC 1.3.1.9, 2.3.1.86), encoded by ML1806.
- NADH + H+ + (2E)-Hexenoyl-[acp] => NAD + Hexanoyl-ACP in the cytosol. Hexanoyl-[acyl-carrier protein]:malonyl-CoA C-acyltransferase(decarboxylating, oxoacyl- and enoyl-reducing) (EC 1.3.1.9, 2.3.1.86), encoded by ML1806.